Clostridium ljungdahlii DSM 13528_GCF_000143685.1.seed (wupeng1998/PEAR): Folate biosynthesis
Organism: Clostridium ljungdahlii DSM 13528
13 reactions and 12 genes.
The model file names no subsystems; reactions are grouped by the subsystem or pathway that their identifiers have in BiGG, VMH, KEGG or MetaCyc, so a group may be only a fragment of its pathway.

reaction | equation | compartment | EC | gene rule | PMID
chorismate:L-glutamine aminotransferase | L-Glutamine + Chorismate <-> L-Glutamate + ADC | cytosol | 2.6.1.85 | WP_013240225.1 or WP_013240226.1 | -
7,8-dihydropteroate:L-glutamate ligase (ADP-forming) | ATP + L-Glutamate + Dihydropteroate -> ADP + Phosphate + H+ + Dihydrofolate | cytosol | 6.3.2.12, 6.3.2.17 | WP_013240092.1 and WP_013240092.1 | -
Tetrahydrofolate:L-glutamate gamma-ligase (ADP-forming) | ATP + L-Glutamate + Tetrahydrofolate -> ADP + Phosphate + H+ + THF-L-glutamate | cytosol | 6.3.2.17 | WP_013240092.1 | -
4-amino-4-deoxychorismate pyruvate-lyase | ADC -> Pyruvate + H+ + ABEE | cytosol | 4.1.3.38 | WP_013240224.1 | -
2-amino-4-hydroxy-6-hydroxymethyl-7,8-dihydropteridine-diphosphate:4-aminobenzoate 2-amino-4-hydroxydihydropteridine-6-methenyltransferase | ABEE + 2-Amino-4-hydroxy-6-hydroxymethyl-7-8-dihydropteridinediphosphate -> PPi + H+ + Dihydropteroate | cytosol | 2.5.1.15 | WP_013237310.1 or WP_013237313.1 | -
2-amino-4-hydroxy-6-hydroxymethyl-7,8-dihydropteridine:4-aminobenzoate 2-amino-4-hydroxydihydropteridine-6-methenyltransferase | ABEE + 6-hydroxymethyl dihydropterin <-> H2O + Dihydropteroate | cytosol | 2.5.1.15 | WP_013237310.1 or WP_013237313.1 | -
GTP 8,9-hydrolase | H2O + GTP -> Formamidopyrimidine nucleoside triphosphate | cytosol | 3.5.4.16 | WP_013237311.1 | -
formamidopyrimidine nucleoside triphosphate amidohydrolase | H2O + Formamidopyrimidine nucleoside triphosphate <-> Formate + H+ + 2,5-Diaminopyrimidine nucleoside triphosphate | cytosol | 3.5.4.16 | WP_013237311.1 | -
2,5-Diaminopyrimidine nucleoside triphosphate mutase | 2,5-Diaminopyrimidine nucleoside triphosphate <-> 2,5-Diamino-6-(5'-triphosphoryl-3',4'-trihydroxy-2'-oxopentyl)- amino-4-oxopyrimidine | cytosol | 3.5.4.16 | WP_013237311.1 or WP_013239042.1 or WP_013239260.1 or WP_013239628.1 | -
2-Amino-4-hydroxy-6-(erythro-1,2,3-trihydroxypropyl) dihydropteridine triphosphate hydrolase | 2,5-Diamino-6-(5'-triphosphoryl-3',4'-trihydroxy-2'-oxopentyl)- amino-4-oxopyrimidine -> H2O + 7,8-Dihydroneopterin 3'-triphosphate | cytosol | 3.5.4.16 | WP_013237490.1 or WP_013237311.1 | -
2-Amino-4-hydroxy-6-(erythro-1,2,3-trihydroxypropyl) dihydropteridine triphosphate phosphohydrolase (alkaline optimum) | 3 H2O + 7,8-Dihydroneopterin 3'-triphosphate -> 3 Phosphate + 3 H+ + Dihydroneopterin | cytosol | 3.1.3.1 | WP_013237312.1 | -
2-amino-4-hydroxy-6-(D-erythro-1,2,3-trihydroxypropyl)-7,8-dihydropteridine glycolaldehyde-lyase | Dihydroneopterin <-> Glycolaldehyde + 6-hydroxymethyl dihydropterin | cytosol | 4.1.2.25 | WP_013237313.1 | -
ATP:2-amino-4-hydroxy-6-hydroxymethyl-7,8-dihydropteridine 6'-pyrophosphotransferase | ATP + 6-hydroxymethyl dihydropterin -> AMP + H+ + 2-Amino-4-hydroxy-6-hydroxymethyl-7-8-dihydropteridinediphosphate | cytosol | 2.7.6.3 | WP_013237313.1 | -

Genes: WP_013237310.1, WP_013237313.1, WP_013237490.1, WP_013237311.1, WP_013239042.1, WP_013239260.1, WP_013239628.1, WP_013237312.1, WP_013240224.1, WP_013240225.1, WP_013240226.1, WP_013240092.1